Path2Models BMID000000140440: Tyrosine metabolism
Organism: Helicobacter pylori (strain PeCan4)
3 reactions and 1 gene.
The model assigns no subsystems; reactions are grouped by the KEGG pathway of their KEGG reaction, so a group may be only a fragment of its pathway. Arrows are two-way because the pipeline did not curate directions.

1. L-tyrosine:2-oxoglutarate aminotransferase (MNXR32524_i), EC 2.6.1.1, 2.6.1.5, 2.6.1.57, 2.6.1.9
   2-oxoglutarate + L-tyrosine zwitterion ⇌ 3-(4-hydroxyphenyl)pyruvate + L-glutamate  (intracellular)
   Genes: HPPC_03440
   KEGG R00734

2. L-Tyrosine:oxygen oxidoreductase (deaminating) (MNXR14134_i), EC 1.4.3.2
   H(+) + H2O + dioxygen + L-tyrosine zwitterion ⇌ H(+) + NH4(+) + 3-(4-hydroxyphenyl)pyruvate + hydrogen peroxide  (intracellular)
   Genes: HPPC_03440
   KEGG R00729

3. L-tyrosine:pyruvate aminotransferase (MNXR18726_i), EC 2.6.1.58
   pyruvate + L-tyrosine zwitterion ⇌ 3-(4-hydroxyphenyl)pyruvate + L-alanine zwitterion  (intracellular)
   Genes: HPPC_03440
   KEGG R09254